One subsystem of Arnold2014_WT_cold_Loopless_Cyclic_Nmin (HAHerrmann/FluxSamplingCol0Fum2), a genome-scale metabolic model of Arabidopsis thaliana: 3 reactions and 10 genes.

1. cellulose synthase, EC 2.4.1.12
   UDP-Glucose + H2O, water -> Cellulose, 1 repeat units + Uridine diphosphate  (cytosol)
   Genes: CESA1 [AT4G32410] or CESA2 [AT4G39350] or CEV1 [AT5G05170] or CESA4 [AT5G44030] or CESA5 [AT5G09870] or CESA6 [AT5G64740] or IRX3 [AT5G17420] or IRX1 [AT4G18780] or CESA9 [AT2G21770] or CESA10 [AT2G25540] Closed in the default model.

2. cellulose synthase, EC 2.4.1.12
   Cellulose, 1 repeat units + UDP-Glucose -> Uridine diphosphate + Cellulose, 2 repeat units  (cytosol)
   Genes: CESA1 [AT4G32410] or CESA2 [AT4G39350] or CEV1 [AT5G05170] or CESA4 [AT5G44030] or CESA5 [AT5G09870] or CESA6 [AT5G64740] or IRX3 [AT5G17420] or IRX1 [AT4G18780] or CESA9 [AT2G21770] or CESA10 [AT2G25540] Closed in the default model.

3. cellulose synthase, EC 2.4.1.12
   Cellulose, 2 repeat units + UDP-Glucose -> Uridine diphosphate + Cellulose, 3 repeat units  (cytosol)
   Genes: CESA1 [AT4G32410] or CESA2 [AT4G39350] or CEV1 [AT5G05170] or CESA4 [AT5G44030] or CESA5 [AT5G09870] or CESA6 [AT5G64740] or IRX3 [AT5G17420] or IRX1 [AT4G18780] or CESA9 [AT2G21770] or CESA10 [AT2G25540]

Subsystem: cellulose synthesis